Phenylalanine metabolism in Staphylococcus aureus subsp. aureus ST772-MRSA-V
Subsystem of 1343064.4 (emmamglass/PATHGENN), a genome-scale metabolic model of Staphylococcus aureus subsp. aureus ST772-MRSA-V. It holds 12 reactions and 20 genes.
The model file names no subsystems; reactions are grouped by the subsystem or pathway that their identifiers have in BiGG, VMH, KEGG or MetaCyc, so a group may be only a fragment of its pathway.
Gene identifiers with a prefix, such as ebw:BWG_0239, appear to be sequence matches in KEGG and can belong to other species.

reaction | equation | compartment | EC | gene rule | PMID
2-oxopent-4-enoate hydratase | Oxopent-4-enoate + H2O <=> 4-Hydroxy-2-oxovalerate | cytosol | 4.2.1.80 | ebw:BWG_0239 | -
N-Benzoylglycine amidohydrolase | Hippurate + H2O <=> Benzoate + Glycine | cytosol | 3.5.1.32 | ccup:BKK81_02780 or nen:NCHU2750_35540 or ngg:RG540_CH38170 or aak:AA2016_6286 | -
2-phenylacetamide amidohydrolase | 2-Phenylacetamide + H2O + H+ <=> NH3 + PACT | cytosol | 3.5.1.4 | vei:Veis_0353 or lagg:B0E33_10030 | -
Phenylacetate-Coa Ligase | PACT + ATP + CoA => PPi + AMP + 2 H+ + Phenylacetyl-CoA | cytosol | 6.2.1.30 | dba:Dbac_1405 or dwd:DSCW_47150 or dalk:DSCA_28400 | -
phenylacetyl-CoA:quinone oxidoreductase | 2 Chinone + Phenylacetyl-CoA + H2O <=> Phenylglyoxylyl-CoA + 2 Quinol | cytosol | 1.17.5.1 | azi:AzCIB_2846 | -
phenylglyoxylyl-CoA hydrolase | H2O + Phenylglyoxylyl-CoA => Benzoylformate + CoA + H+ | cytosol | 3.1.2.25 | azi:AzCIB_2846 | -
2,3-Dehydroadipyl-Coa Hydratase | (3S)-3-Hydroxyadipyl-CoA <=> 5-Carboxy-2-pentenoyl-CoA + H2O | cytosol | 4.2.1.17 | dex:HWD60_13890 | -
Caffeoyl-CoA O-methyltransferase | Caffeoyl-CoA + S-Adenosyl-L-methionine <=> Feruloyl-CoA + S-Adenosyl-homocysteine + H+ | cytosol | 2.1.1.104 | bce:BC4378 | -
Acetaldehyde Dehydrogenase (Acetylating) | NAD + CoA + Acetaldehyde <=> NADH + Acetyl-CoA + H+ | cytosol | 1.2.1.10 | sau:SA0143 | -
Succinyl-CoA:acetyl-CoA C-acyltransferase | Acetyl-CoA + Succinyl-CoA <=> 3-Oxoadipyl-CoA + CoA | cytosol | 2.3.1.-, 2.3.1.16, 2.3.1.174 | sau:SA0223 | -
D-Phenylalanine:2-oxoglutarate aminotransferase | D-Phenylalanine + 2-Oxoglutarate <=> Phenylpyruvate + D-Glutamate | cytosol | 2.6.1.21 | sac:SACOL1800 | -
Phenylalanine Transaminase | L-Glutamate + Phenylpyruvate <=> 2-Oxoglutarate + L-Phenylalanine | cytosol | 2.6.1.1, 2.6.1.5, 2.6.1.57 | saun:SAKOR_02680 or mdv:C5Q96_00430 or sau:SA0679 or tphg:FUT81_09625 | -